AGORA2 Escherichia coli O104 H4 str 01 09591: Exchange/demand reaction
Organism: Escherichia coli O104 H4 str 01 09591
578 reactions and 108 genes.

1. Demand for ATP, Cytosolic
   ATP + H2O → ADP + H+ + phosphate  (cytosol)

2. DNA replication
   → DNA replication  (cytosol)
   Genes: HUSEC41_RS17580 and (HUSEC41_RS17820 or WP_000918827.1 or HUSEC41_RS01400) and HUSEC41_RS21455 and HUSEC41_RS03345 and unknown gene and HUSEC41_RS22720 and (HUSEC41_RS23460 or HUSEC41_RS28125) and unknown gene and (WP_000072067.1 or HUSEC41_RS21445) and HUSEC41_RS00955 and HUSEC41_RS13845 and HUSEC41_RS22065 and (WP_000059111.1 or HUSEC41_RS21460) and unknown gene and HUSEC41_RS06370 and unknown gene and HUSEC41_RS12900 and unknown genes and HUSEC41_RS07505 and HUSEC41_RS17630 and HUSEC41_RS02505 and unknown gene

3. Protein biosynthesis
   → Protein biosynthesis  (cytosol)
   Genes: HUSEC41_RS19160 and HUSEC41_RS19150 and HUSEC41_RS09715 and HUSEC41_RS19090 and HUSEC41_RS24565 and HUSEC41_RS20630 and HUSEC41_RS19125 and (HUSEC41_RS23840 or HUSEC41_RS16330) and HUSEC41_RS19050 and HUSEC41_RS09705 and HUSEC41_RS19145 and HUSEC41_RS19045 and WP_001387877.1 and HUSEC41_RS19085 and HUSEC41_RS00875 and HUSEC41_RS19055 and HUSEC41_RS19210 and HUSEC41_RS19080 and HUSEC41_RS24890 and HUSEC41_RS23015 and (WP_000004454.1 or HUSEC41_RS19000) and HUSEC41_RS12320 and HUSEC41_RS14365 and HUSEC41_RS24580 and HUSEC41_RS14855 and HUSEC41_RS23030 and unknown gene and HUSEC41_RS09275 and HUSEC41_RS18705 and HUSEC41_RS19035 and HUSEC41_RS00110 and unknown gene and HUSEC41_RS20635 and HUSEC41_RS15205 and unknown gene and HUSEC41_RS10545 and HUSEC41_RS19215 and (HUSEC41_RS01540 or HUSEC41_RS22725) and HUSEC41_RS09690 and HUSEC41_RS03355 and HUSEC41_RS05230 and HUSEC41_RS02815 and HUSEC41_RS21470 and HUSEC41_RS19095 and HUSEC41_RS19440 and unknown gene and HUSEC41_RS09685 and HUSEC41_RS19130 and HUSEC41_RS19100 and HUSEC41_RS19070 and HUSEC41_RS19075 and HUSEC41_RS14870 and HUSEC41_RS23025 and HUSEC41_RS06320 and unknown gene and (WP_000176578.1 or HUSEC41_RS00975) and HUSEC41_RS18370 and HUSEC41_RS24575 and HUSEC41_RS19120 and HUSEC41_RS21090 and unknown gene and HUSEC41_RS05025 and HUSEC41_RS19105 and HUSEC41_RS19110 and HUSEC41_RS19135 and HUSEC41_RS13775 and HUSEC41_RS18470 and HUSEC41_RS19115 and HUSEC41_RS17815 and HUSEC41_RS18700 and HUSEC41_RS09700 and HUSEC41_RS19165 and (HUSEC41_RS01535 or HUSEC41_RS19060) and HUSEC41_RS19155 and unknown gene and HUSEC41_RS21085 and HUSEC41_RS18475

4. RNA transcription
   → RNA transcription  (cytosol)
   Genes: (HUSEC41_RS18390 or WP_001031057.1) and (WP_000239730.1 or HUSEC41_RS21475) and HUSEC41_RS14860 and HUSEC41_RS17765 and HUSEC41_RS13365 and HUSEC41_RS19040 and unknown gene and (WP_000437371.1 or HUSEC41_RS17830) and unknown gene and HUSEC41_RS14650 and unknown genes and HUSEC41_RS23040

Boundary reactions, cytosol, leaves the system: 4-Hydroxy-benzyl alcohol; 5-deoxyribose; 5-Methylthio-D-ribose; S-Adenosyl-4-methylthio-2-oxobutanoate; glycolaldehyde; Hydroquinone; Sodium; Biotin; 5-Deoxyadenosine; glycine betaine; KDO(2)-lipid IV(A) with laurate; [ThiS protein].

Boundary reactions, cytosol, both ways: 4,5-dihydroxy-2,3-pentanedione; Produced biomass; 5,6-Dimethylbenzimidazole; Sulfur; Thiocarboxy-[ThiS protein].

Boundary reactions, extracellular space, both ways: 1,5-Diaminopentane; 1-hydroxy S-ibuprofen; 1-hydroxy S-ibuprofen-glucuronide; 1-OH-midazolam-glucuronide; 1-OH-midazolam; 2-Dehydro-3-deoxy-D-gluconate; 2-Demethylmenaquinone 8; 2-hydroxy-atorvastatin-acid / ortho-hydroxy-atorvastatin acid; 2-hydroxy-atorvastatin-acyl-glucuronide; 2-hydroxy-atorvastatin-lactone / ortho-hydroxy-atorvastatin lactone; 2-hydroxy-atorvastatin-lactone-glucuronide; 2-hydroxy-S-ibuprofen; 2-hydroxy S-ibuprofen-glucuronide; 2-Oxobutanoate; 2-Hydroxycarbamazepine; 2-Hydroxy Carbamazepine Glucuronide; 2-Hydroxymetronidazole; 2-Hydroxymetronidazole Glucuronide; L-dopa; 3-hydroxy S-ibuprofen; 3-hydroxy S-ibuprofen-glucuronide; 3-methoxy-acetaminophen; 3-Hydroxycarbamazepine; 3-Hydroxy Carbamazepine Glucuronide; 3-Hydroxydesloratadine; 3-Hydroxydesloratadine Glucuronide; 3-Hydroxy N-Desethylamiodarone (3-Hydroxy_MDEA) (M8); 3-Hydroxy N-Desethylamiodarone Glucuronide (3-Hydroxy_MDEA_Glc) (M15); 3-Hydroxymorphinan; 3-Hydroxymorphinan O-Glucuronide; 4-Aminobutanoate; 4-Aminobenzoate; 4-Dehydroxytempol; 4-Dehydroxytempol 1-O-Glucuronide; 4-OH-midazolam-glucuronide; (4-hydroxyphenyl)acetaldehyde; 4-Hydroxydiclofenac; 4-Hydroxydiclofenac Glucuronide; 4-Hydroxybenzyl Ketoprofen; 4-Hydroxybenzyl Ketoprofen Glucuronide; 4-Hydroxy Levamisole (M1); 4-Hydroxy Levamisole Glucuronide; 4-Hydroxymethamphetamine; 4-Hydroxymethamphetamine Glucuronide; 4-Hydroxypropanolol; 4-Hydroxypropranolol Glucuronide; 4-Hydroxytriazolam; 4-Hydroxy Triazolam Glucuronide; 4-Hydroxyvoriconazole; 4-Hydroxyvoriconazole Glucuronide; 4-OH-midazolam; 5-Aminosalicylic Acid (Mesalamine); 5-Fluorouracil; 5-Methyltetrahydrofolate; 5-Hydroxy-Sulfapyridine; 5-Hydroxy-Sulfapyridine-O-Glucuronide; 5-hydroxy-fluvastatin; 5-hydroxy-fluvastatin-glucuronide; 6-beta-OH-gliclazide; 6-beta-OH-gliclazide-glucuronide; 6-hydroxy-fluvastatin; 6-hydroxy-fluvastatin-glucuronide; 7-Aminoclonazepam; 7-beta-OH-gliclazide; 7-beta-OH-gliclazide-glucuronide; 7-Dehydrochenodeoxycholate; 3alpha,12alpha-Dihydroxy-7-oxo-5beta-cholanate; 7-hydroxy-Efavirenz; 7-hydroxy-Efavirenz Glucuronide; 8,14-Dihydroxyefavirenz; 8,14-Dihydroxyefavirenz Glucuronide; 8-hydroxy-Efavirenz; 8-hydroxy-Efavirenz Glucuronide; chenodeoxycholate; L-cysteate(1-); N-Hydroxylated Phenacetin; N-Hydroxylated Phenacetin Glucuronide; R-6-Hydroxywarfarin; R-6-Hydroxywarfarin Glucuronate; R-7-Hydroxywarfarin; R-7-Hydroxy Warfarin Glucuronate; R-8-Hydroxywarfarin; R-8-Hydroxywarfarin Glucuronate; S-4-Hydroxywarfarin; S-4-Hydroxywarfarin Glucuronate; S-6-Hydroxywarfarin; S-6-Hydroxywarfarin Glucuronate; Acetate; N-Acetyl-5-Aminosalicylic Acid; Acetyl 4-Aminobenzoylglycine; Acetyl 4-Aminobenzoylglycine Glucuronide; Acetaldehyde; N-acetyl-D-glucosamine; N-Acetylisoniazid; acetaminophen/ paracetamol; Acetaminophen Glucuronide; Acetaminophen glucuronide; Adenosine; Adenosylcobalamin; 2-Oxoglutarate; D-alanine; L-alanine; L-alanyl-L-aspartate; L-alanyl-L-glutamine; L-alanyl-L-glutamate; L-alanylglycine; L-alanyl-L-histidine; L-alanyl-L-leucine; L-alanyl-L-threonine; Allantoin; 4-Hydroxyalprazolam; 4-Hydroxyalprazolam Glucuronide; Alpha-Hydroxyalprazolam; Alpha-Hydroxyalprazolam Glucuronide; Desmethylalfentanil (AM14); Desmethylalfentanil Glucuronide (AM14 Glucuronide); AM1c (cyclosporine); AM1c-glucuronide (cyclosporine); N-(4-Hydroxyphenyl)Propanamide (AM5); N-(4-Hydroxyphenyl)Propanamide Glucuronide (AM5 Glucuronide); Desmethylnoralfentanil (AM6); Desmethylnoralfentanil Glucuronide (AM6 Glucuronide); Amiodarone; Carboxylamiodarone (M12); Carboxylamiodarone Glucuronide (M19); Amiodarone Glucuronide (M16); 4-Aminobenzoylglycine; 4-Aminobenzoylglycine Glucuronide; Oxidation Product Of M3 M6; Amantadine M6 Glucuronide; 7-Amino Nitrozepam; L-arabinose; Arbutin; L-arginine; L-asparagine; arsenite; arsenate; L-aspartate; atorvastatin-acid; atorvastatin-acyl-glucuronide / G2; atorvastatin-ether-glucuronide -G1; atorvastatin-lactone; atorvastatin-lactone-ether-glucuronide / G3; (Bis-(P-Hydroxyphenyl)-Pyridyl-2-Methane; Bis-(P-Hydroxy-Phenyl)-Pyridyl-2-Methane Glucuronide; BILR 355; BILR M10; BILR M12; BILR M14; BILR M15.

Boundary reactions, extracellular space, both ways: BILR M16; BILR M7; Bosentan; Bosentan Glucuronide; Biotin; butanesulfonate; benzoate; Benzoic Acid Glucuronide; Benzamide; calcium(2+); S-carboxy ibuprofen; S-carboxy ibuprofen glucuronide; Cob(I)alamin; Cob(II)alamin; Carbamazepine; Carbamazepine Glucuronide; Cadmium; CD6168; CD6168 Glucuronide; cellobiose; L-cysteinylglycine; Chloramphenicol; Chloramphenicol 3-Glucuronide; Choline; Cholate; Citrate; Chloride; Celecoxib; Carboxycelecoxib; Carboxycelecoxib Glucuronide; Celecoxib Glucuronide; Clopidogrel Carboxylic Acid; Clopidogrel Acyl-Beta-D-Glucuronide; Carbon dioxide; Co2+; L-Carnitine; cerivastatin-M1; cerivastatin-M23; cytosine; crotonobetaine; Cu2+; cerivastatin-M1-glucuronide; cerivastatin-M23-glucuronide; Cyanate; Cytidine; Clonazepam; Deaminated Amiodarone (M5); Deaminated Amiodarone Glucuronide (M14); 2-deoxyadenosine; Diclofenac; Diclofenac Acyl Glucuronide; deoxycholic acid; Deoxycytidine; Di-N-Desethylamiodarone (DDEA); Di-N-Desethylamiodarone Glucuronide Conjugate (DDEA_Glc); Desmethylastemizole; Desmethylastemozole Glucuronide; Gemcitabine; 2,2-Difluorodeoxyuridine; glycochenodeoxycholate; Deoxyguanosine; 5,6-Dihydro-5-fluorouracil; 2,3-dihydroxicinnamic acid; 3-(2,3-Dihydroxyphenyl)propanoate; Digoxin; Digoxin 16-Glucuronide; Deoxyinosine; Deleobuvir; Deleobuvir Glucuronide; Dimethylamine; Dimethyl sulfide; Dimethyl sulfoxide; 5-O-Desmethyl Donepezil; 6-O-Desmethyldonepezil; Donepezil Metabolite M11; Donepezil Metabolite M12; Donepezil Metabolite M13; Donepezil Metabolite M14; Donepezil Metabolite M9; Etravarine Dihydroxylated (M4, M5, M6); Etravarine Dihydroxylated Glucuronide; Dihydroxyvoriconazole; Dihydroxyvoriconazole Glucuronide; Dopamine; 2-deoxy-D-ribose; Deoxyuridine; Dextrorphan; Dextrorphan O-Glucuronide; Efavirenz; Efavirenz Glucuronide; Eltrombopag; Eltrombopag Glucuronide (M2); Eltrombopag M3 (Glucuronide Conjugate); Eltrombopag M4 (Glucuronide Conjugate); Estradiol c; 17beta-estradiol 3-glucosiduronic acid; Estriol c; 16-Glucuronide-estriol; Estrone cytosol; estrone 3-glucosiduronic acid; ethanesulfonate; Ethanol; Ezetimibe; Ezetimibe Glucuronide; formaldehyde; 5-Fluorocytosine; Fe2+; Fe3+; Ferrichrome; Folate; Formate; D-Fructose; D-Fructuronate; L-Fucose 1-phosphate; Fumarate; fluvastatin; fluvstatin-glucuronide; des-isopropyl-dihydro-fluvastatin-tetranor; des-isopropyl-dihydro-fluvastatin-tetranor-glucuronide; D-Glucose 6-phosphate; D-Galactose; D-Galactarate; D-Galactonate; galactitol; D-Galacturonate; D-Glucosamine; gamma-butyrobetaine; glycocholate; glucuronide-conjugate of 3-methoxy-acetaminophen; D-glucose; D-gluconate; D-glucarate(2-); D-glucuronate; L-glutamine; Galantamine; Galantamine Glucuronide; L-glutamate; Glycine; Glycyl-L-asparagine; Glycyl-L-aspartate; glycine betaine; Glycerol; Glycerol 3-phosphate; glycolate; Gly-Cys; Glycyl-L-glutamine; Glycyl-L-glutamate; Glycylleucine; Glycyl-L-methionine; Glycylphenylalanine.

Boundary reactions, extracellular space, both ways: Glycylproline; Glycyl-L-tyrosine; Gemfibrozil; Gemfibrozil 1-O-Beta-Glucuronide; Gemfibrozil M1 (4-Ring Hydroxylated Metabolite); Gemfibrozil M2 (Benzyl Alcohol Metabolite); Gemfibrozil M3 (Benzoic Acid Metabolite); M3 Glucuronide; M2 Glucuronide; M1 Glucuronide; Guanosine; glucuronide-thiomethyl-acetaminophen conjugate; proton; Hydrogen; Water; Hexadecanoate (n-C16:0); hexanesulfonate; Hg2+; L-histidine; Hesperetin; Hesperetin 3,7-Diglucuronide; Hesperetin 3-O-Glucuronide (Aglycone Of Hesperidin); Hesperetin 3-O-Sulfate; Hesperetin 3-O-Glucuronide 7-Sulfate; Hesperetin 7-O-Glucuronide (Aglycone Of Hesperidin); Hesperetin 7-O-Sulfate; Hesperetin 7-O-Glucuronide 3-Sulfate; Hypoxanthine; ibuprofen-S; ibuprofen acyl glucuronide; L-Idonate; L-isoleucine; Indomethacin; Indomethacin Glucuronide; indole-3-acetate; Indole; Inosine; Indinavir; Indanyl Glucuronide M1; Isethionic acid; Isoniazid; Isosorbide 5-Mononitrate; Isosorbide 5-Mononitrate 2-Beta-D-Glucuronide; potassium; Ketoprofen (2-(3-Benzoylphenyl)Propionic Acid); Ketoprofen Glucuronide; D-lactate; L-lactate; Lactulose; Lactose; L-leucine; Losartan-E3174/ losartan-M6; Losartan; Losartan-N1-glucuronide; Losartan-M4 (glucuronide derivative); Losartan-N2-glucuronide / Losartan-M7; L-lysine; L-malate; Maltose; Maltohexaose; maltotriose; D-Mannose; D-Mannose 6-phosphate; mannotriose (beta-1,4); Midazolam; Midazolam Glucuronide; Midazolam-Glucuronide; methanol; D-Methionine; L-methionine; L-methionyl-L-alanine; L-methionine-R-sulfoxide; L-Methionine Sulfoxide; magnesium; Misonidazole; Misonidazole Glucuronide; Mn2+; D-Mannitol; 3-(n-Morpholino)Propanesulfonic Acid; Menaquinone 7; Menaquinone 8; Morphine; Morphine 3-Glucuronide; Morphine 6-Glucuronide; methanesulfonate; Metronidazole; Metronidazole Beta-D-Glucuronide; Sodium; Nicotinate; Nicotinamide; Nitrosochloramphenicol; Ammonium; NMN; Nitrite; Nitrate; Nisoldipine (M5); Nisoldipine (M5) Glucuronide; Norverapamil; Norverapamil Glucuronide; Nitrazepam, Benzalin, Neozepam; O2; octadecanoate (n-C18:0); O-Desmethylepigalantamine; O-Desmethylepigalantamine Glucuronide; O-Desmethylgalantamine; O-Desmethylgalantamine Glucuronide; Etravarine Monohydroxylated (M1, M2, M3); Etravarine Monohydroxylated Glucuronide (M7); P-Hydroxyphenobarbital; Phenobarbital O-Glucuronide; Ornithine; phenylacetate; Lead; p-Cresol; L-phenylalanine; Protoheme; p-hydroxyphenylpropionic acid; 3-(3-Hydroxyphenyl)Propionate Glucuronide; Phenacetin Glucuronide; hydrogenphosphate; Pimelate; (R)-Pantothenate; Propionate; Diphosphate; Phenylpropanoate; L-proline; Probenecid; Probenecid Acyl Beta-D-Glucuronide; Prontosil; Prontosil Glucuronide; Propranolol; Propranolol Glucuronide; Paroxetine Mi; Paroxetine Mii; Paroxetine Mii Glucuronide; Paroxetine Mi Glucuronide; Putrescine; pitavastatin; pitavastatin-glucuronide; pravastatin; pravastatin glucuronide; Pyridoxamine; Pyridoxal; Pyridoxine; R406; Lactam N-Glucuronide Of R406; R529; Glucuronide R529; R788 (Fostamatinib); Regorafenib.

Boundary reactions, extracellular space, both ways: regorafenib-N-ß-glucuronide; Repaglinide; Repaglinide Acyl-Beta-D-Glucuronide; D-ribose; Riboflavin; L-Rhamnose; SKF 104557 (N-Despropyl Ropinirole); SKF 104557 Carbamyl Glucuronide; SKF 96990; SKF 96990 Glucuronide; Hydroxy Ropinirole; SKF 89124 Glucuronide; rosuvastatin; rosuvastatin-glucuronide; Salicin; Sb-611855 (Intermediate Of M3); Sb_Y (Intermediate Of M4); D-glucitol; SCH 488128; SCH 57871; SCH 57871 Glucuronide; selenate; selenite; D-serine; L-serine; Nw 1689 (N-Dealkylated Safinamide); Nw 1689 Acyl Glucuronide; Sulfathiazole; Sulfathiazole Glucuronide; simvastatin-acyl-glucuronide; 2-Sulfamoylacetylphenol; 2-Sulfamoylacetylphenol Glucuronide; simvastatin dihydroxy acid form; SN-38; SN38 glucuronide; sulfate; Spermidine; Sulfinpyrazone; Sulfinpyrazone Glucuronide; Sulfinpyrazone Sulfone; Sulfinpyrazone Sulfone Glucuronide; Sitagliptin; Sitagliptin M3 (Ether Glucuronide Conjugate Of A Hydroxylated Derivative); Sitagliptin M4 (N-Carbomyl Glucuronide Conjugate); Stachyose; Succinate; Sucrose; sulfoacetate; D-Tagaturonate; N-(2-Methyl-3-Chlorophenyl)-Anthranilic Acid; Taurine; taurocholate; taurochenodeoxycholate; Taurodeoxycholic acid; Troglitazone; Troglitazone Glucuronide; 5,6,7,8-Tetrahydrofolate; Thiamin; L-threonine; thiomethyl-sulphoxide-conjugate-acetaminophen; Thymidine; Tolfenamic Acid; Tolfenamic Acid 1A; Tolfenamic Acid 1B; Tolfenamic Acid 1X; Tolfenamic Acid 2; Tolfenamic Acid 2A; Tolfenamic Acid 3; Tolfenamic Acid 4; N-(2-Hydroxymethyl-3-Chlorophenyl)-Anthranilic Acid; N-(2-Hydroxymethyl-3-Chloro-4-Hydroxyphenyl)-Anthranilic Acid; N-(2-Formyl-3-Chlorophenyl) Anthranilic Acid; N-(2-Methyl-3- Chloro-4-Hydroxyphenyl)-Anthranilic Acid; Tolfenamic Acid M4A; N-(2-Methyl-3-Chloro-5-Hydroxyphenyl)-Anthranilic Acid; Tolfenamic Acid M5A; Tolfenamic Acid M5B; N-(2-Carboxy-3-Chlorophenyl)-Anthranilic Acid; N-(2-Methyl-3-Chloro-4-Metoxyphenyl)-Anthranilic Acid; Telmisartan; Telmisartan Glucuronide; trimethylamine; thiomethyl-conjugate-acetaminophen; Trimethylamine N-oxide; Tolcapone; Tolcapone N-Acetyl Amino Metabolite; Tolcapone N-Acetyl Amino Glucuronide; Tolcapone Amine Derivative; Tolcapone Amine Glucuronide; Tolcapone 3-Beta-D-Glucuronide; Tempol 1-O-Glucuronide And 4-O-Glucoside; Tempol 4-O-Glucoside; Tempol 4-O-Glucuronide; Tempol Hydroxylamine; Trehalose; L-tryptophan; thiomethyl-sulphoxide-acetaminophen-glucuronide; thiosulfate(2-); tetradecanoate (n-C14:0); L-tyrosine; uracil; Uridine; L-valine; Xanthine; xanthosine; aldehydo-D-xylose; Zinc.